Vitamin B12 metabolism in Acinetobacter baumannii 53264
Subsystem of AGORA2 Acinetobacter baumannii 53264, a genome-scale metabolic model of Acinetobacter baumannii 53264, version 2.01. It holds 13 reactions and 8 genes.

- ATP + Cobinamide + H+ <-> Adenosyl cobinamide + triphosphate(5-) in the cytosol. Cobinamide adenyltransferase (EC 2.5.1.17), no gene assigned.
- Adenosyl cobinamide + ATP -> Adenosyl cobinamide phosphate + ADP + H+ in the cytosol. Adenosyl cobinamide kinase (EC 2.7.1.156), encoded by B495_RS0108665.
- Adenosyl cobinamide phosphate + GTP + H+ -> Adenosine-GDP-cobinamide + Diphosphate in the cytosol. Adenosyl cobinamide phosphate guanyltransferase (EC 2.7.1.156), encoded by 1216295.3.1669_35.peg.
- Adenosine-GDP-cobinamide + N1-(alpha-D-ribosyl)-5,6-dimethylbenzimidazole -> Adenosylcobalamin + GMP + H+ in the cytosol. Adenosylcobalamin 5-phosphate synthase (EC 3.1.3.73), encoded by 1216295.3.1673_38.peg.
- Adenosyl cobinamide + GTP -> Adenosyl cobinamide phosphate + GDP + H+ in the cytosol. Adenosyl cobinamide kinase (GTP) (EC 2.7.1.156), encoded by B495_RS0108665.
- 2 S-Adenosyl-L-methionine + Coproporphyrinogen III -> 2 CO2 + 2 5-Deoxyadenosine + 2 L-methionine + Protoporphyrinogen IX in the cytosol. Oxygen Independent coproporphyrinogen-III oxidase (EC 1.3.99.22), no gene assigned.
- 3 Fumarate + Protoporphyrinogen IX -> Protoporphyrin + 3 Succinate in the cytosol. protoporphyrinogen oxidase (anaerobic) (EC 1.3.3.4), no gene assigned.
- ATP + Cob(I)yrinate a,c diamide + H+ -> Adenosyl cobyrinate diamide + triphosphate(5-) in the cytosol. cob(I)yrinic acid a,c-diamide adenosyltransferase (EC 2.5.1.17), encoded by 1216295.3.3054_30.peg.
- N1-(5-Phospho-alpha-D-ribosyl)-5,6-dimethylbenzimidazole + H2O -> phosphate + N1-(alpha-D-ribosyl)-5,6-dimethylbenzimidazole in the cytosol. alpha-ribazole 5-phosphate phosphatase (EC 3.1.3.-), encoded by B495_RS0108675 or B495_RS0109945.
- S-Adenosyl-L-methionine + Uroporphyrinogen III <-> S-Adenosyl-L-homocysteine + H+ + Precorrin 1 in the cytosol. S adenosyl L methionine uroporphyrinogen III C methyltransferase, encoded by B495_RS0114910.
- S-Adenosyl-L-methionine + Precorrin 1 <-> S-Adenosyl-L-homocysteine + dihydrosirohydrochlorin in the cytosol. S adenosyl L methionine precorrin 1 C methyltransferase, encoded by B495_RS0114910.
- dihydrosirohydrochlorin + NAD+ -> H+ + NADH + sirohydrochlorin in the cytosol. sirohydrochlorin dehydrogenase (NAD) (EC 1.3.1.76, 2.1.1.107), encoded by 1216295.3.2902_1_2.peg or 1216295.3.2902_1_2.peg.
- Fe2+ + sirohydrochlorin -> 3 H+ + Siroheme in the cytosol. sirohydrochlorin ferrochelatase (EC 2.1.1.107, 1.3.1.76, 4.99.1.4), encoded by B495_RS0114910.

Genes: 1216295.3.1669_35.peg, B495_RS0108665, 1216295.3.1673_38.peg, 1216295.3.3054_30.peg, B495_RS0114910, B495_RS0108675, B495_RS0109945, 1216295.3.2902_1_2.peg